Pathway: Degradation of aromatic compounds - Ascochyta rabiei
KEGG pathway arab01220
Organism: Ascochyta rabiei (Eukaryotes > Fungi > Ascomycetes > Dothideomycetes)
Genes are placed on KEGG's reference pathway by orthology. The organism may not use every step.
Class: Pathway map

Microorganisms are known to be capable of degrading diverse chemical substances including man-made chemicals in the environment that are mostly aromatic compounds. This diagram illustrates combination patterns of reaction modules for biodegradation of aromatic compounds, consisting of three main types of ring dihydroxylation modules, followed by meta- or ortho-cleavage modules, together with an optional preprocessing module for converting methyl group to carboxyl group on the aromatic ring.

Reactions:
- Benzoate => 4-Hydroxybenzoate. Benzoate + [Reduced NADPH---hemoprotein reductase] + Oxygen <=> 4-Hydroxybenzoate + [Oxidized NADPH---hemoprotein reductase] + H2O (R01295, EC 1.14.14.92). Catalysed by benzoate 4-monooxygenase: EKO05_0002151.
- epsilon-Caprolactone => 6-Hydroxyhexanoic acid. epsilon-Caprolactone + H2O <=> 6-Hydroxyhexanoic acid (R03751, EC 3.1.1.17). Catalysed by gluconolactonase: EKO05_0002549, EKO05_0006160, EKO05_0009724, EKO05_0010365.
- 6-Hydroxyhexanoic acid => Adipate semialdehyde. 6-Hydroxyhexanoic acid + NADP+ <=> Adipate semialdehyde + NADPH + H+ (R05231, EC 1.1.1.2). Catalysed by alcohol dehydrogenase (NADP+): EKO05_0001305, EKO05_0001835, EKO05_0002038, EKO05_0006670.
- 1-Hydroxymethylnaphthalene => 1-Naphthaldehyde. 1-Hydroxymethylnaphthalene + NAD+ <=> 1-Naphthaldehyde + NADH + H+ (R06917, EC 1.1.1.1). Catalysed by S-(hydroxymethyl)glutathione dehydrogenase / alcohol dehydrogenase: EKO05_0007777; alcohol dehydrogenase, propanol-preferring: EKO05_0006304, EKO05_0007670, EKO05_0009110, EKO05_0011425.
- (2-Naphthyl)methanol => 2-Naphthaldehyde. (2-Naphthyl)methanol + NAD+ <=> 2-Naphthaldehyde + NADH + H+ (R06927, EC 1.1.1.1). Catalysed by S-(hydroxymethyl)glutathione dehydrogenase / alcohol dehydrogenase: EKO05_0007777; alcohol dehydrogenase, propanol-preferring: EKO05_0006304, EKO05_0007670, EKO05_0009110, EKO05_0011425.
